Aminobenzoate degradation in Helicobacter pylori Aklavik86
Subsystem of 1055532.3 (emmamglass/PATHGENN), a genome-scale metabolic model of Helicobacter pylori Aklavik86. It holds 4 reactions and 4 genes.
The model file names no subsystems; reactions are grouped by the subsystem or pathway that their identifiers have in BiGG, VMH, KEGG or MetaCyc, so a group may be only a fragment of its pathway.
Gene identifiers with a prefix, such as jpo:G7058_10880, appear to be sequence matches in KEGG and can belong to other species.

1. Benzoyl phosphate phosphohydrolase (rxn01034_c), EC 3.6.1.7
   Benzoyl phosphate + H2O → Benzoate + Phosphate + H+  (cytosol)
   Genes: jpo:G7058_10880

2. vanillin:NAD oxidoreductase (rxn03969_c), EC 1.2.1.67
   Vanillin + H2O + NAD ⇌ Vanillate + NADH + 2 H+  (cytosol)
   Genes: phr:C6569_00880

3. Acylamide aminohydrolase (rxn03869_c), EC 3.5.1.4
   Benzamide + H2O → NH3 + Benzoate  (cytosol)
   Genes: vei:Veis_0353

4. 4-Hydroxybenzoate Carboxy-Lyase (Phenol-Forming) (rxn00921_c), EC 4.1.1.61
   4-Hydroxybenzoate + H+ → Phenol + CO2  (cytosol)
   Genes: hps:HPSH_07560

Genes: jpo:G7058_10880, phr:C6569_00880, vei:Veis_0353, hps:HPSH_07560